GCA_003086375-draft (mjrimon/Sulfolobus-panGEM): Calvin-Benson-Bassham cycle
Organism: an organism or community that the file does not name
10 reactions and 5 genes.

1. D-Fructose-1,6-bisphosphate 1-phosphohydrolase, EC 3.1.3.11
   H2O + D-fructose-1,6-bisphosphate -> Phosphate + D-fructose-6-phosphate  (cytosol)
   Genes: PVU69134.1

2. D-fructose-1,6-bisphosphate D-glyceraldehyde-3-phosphate-lyase (glycerone-phosphate-forming), EC 4.1.2.13, 4.1.2.7
   D-fructose-1,6-bisphosphate <-> Glycerone-phosphate + Glyceraldehyde3-phosphate  (cytosol)
   Genes: PVU69134.1

3. D-glyceraldehyde-3-phosphate aldose-ketose-isomerase, EC 5.3.1.1
   Glyceraldehyde3-phosphate <-> Glycerone-phosphate  (cytosol)
   Genes: PVU70595.1

4. Sedoheptulose 1,7-bisphosphate D-glyceraldehyde-3-phosphate-lyase, EC 4.1.2.13, 4.1.2.7
   Sedoheptulose 1,7-bisphosphate <-> Glycerone-phosphate + D-Erythrose4-phosphate  (cytosol)
   Genes: PVU69134.1

5. D-Fructose 1-phosphate D-glyceraldehyde-3-phosphate-lyase, EC 4.1.2.13, 4.1.2.7
   D-fructose-1-phosphate <-> Glycerone-phosphate + D-Glyceraldehyde  (cytosol)
   Genes: PVU69134.1

6. beta-D-fructose-1,6-bisphosphate D-glyceraldehyde-3-phosphate-lyase (glycerone-phosphate-forming), EC 4.1.2.13, 4.1.2.7
   1,6-di-O-phosphonato-beta-D-fructofuranose <-> Glycerone-phosphate + Glyceraldehyde3-phosphate  (cytosol)
   Genes: PVU69134.1

7. ATP:3-phospho-D-glycerate 1-phosphotransferase, EC 2.7.2.3
   ATP + 3-Phosphoglycerate <-> ADP + 1,3-Bisphospho-D-glycerate  (cytosol)
   Genes: PVU69259.1 or PVU71018.1

8. D-Glyceraldehyde-3-phosphate:NADP+ oxidoreductase(phosphorylating), EC 1.2.1.13
   H+ + NADPH + 1,3-Bisphospho-D-glycerate -> Phosphate + NADP + Glyceraldehyde3-phosphate  (cytosol)
   Genes: PVU69260.1

9. beta-D-Fructose 1,6-bisphosphate 1-phosphohydrolase, EC 3.1.3.11
   H2O + 1,6-di-O-phosphonato-beta-D-fructofuranose -> Phosphate + 6-O-phosphonato-beta-D-fructofuranose  (cytosol)
   Genes: PVU69134.1

10. Fructose-bisphosphatase, EC 3.1.3.11
   H2O + 1,6-di-O-phosphonato-beta-D-fructofuranose -> Phosphate + D-fructose-6-phosphate  (cytosol)
   Genes: PVU69134.1

Genes: PVU69134.1, PVU70595.1, PVU69260.1, PVU69259.1, PVU71018.1